One subsystem of 483.52 (emmamglass/PATHGENN), a genome-scale metabolic model of Neisseria cinerea: 39 reactions and 20 genes.
The model file names no subsystems; reactions are grouped by the subsystem or pathway that their identifiers have in BiGG, VMH, KEGG or MetaCyc, so a group may be only a fragment of its pathway.
Gene identifiers with a prefix, such as bgm:CAL15_20670, appear to be sequence matches in KEGG and can belong to other species.

1. Acyl-Coenzyme A Ligase, EC 6.2.1.3
   CoA + Palmitate + ATP => Palmitoyl-CoA + PPi + AMP + H+  (cytosol)
   Genes: bgm:CAL15_20670 or ncz:NCTC10294_00634 or ncz:NCTC10294_01020

2. Fatty-Acid Synthase, EC 2.3.1.85, 2.3.1.86, 4.2.1.58
   (R)-3-Hydroxyoctanoyl-[acyl-carrier protein] <=> (2E)-Octenoyl-[acp] + H2O  (cytosol)
   Genes: dtx:ATSB10_15310 or ncz:NCTC10294_01696

3. Enoyl-[Acyl-Carrier-Protein] Reductase (Nadph) (N-C8:0), EC 1.3.1.10, 1.3.1.39, 2.3.1.85
   NADPH + H+ + (2E)-Octenoyl-[acp] <=> NADP + Octanoyl-ACP  (cytosol)
   Genes: ncz:NCTC10294_00049

4. 3-oxo-decanoyl-[acyl-carrier protein] synthase, EC 2.3.1.179, 2.3.1.180, 2.3.1.41
   Octanoyl-ACP + Malonyl-acyl-carrierprotein- <=> 3-oxodecanoyl-acp + CO2 + ACP  (cytosol)
   Genes: mfla:GO485_08230 or ncz:NCTC10294_01731 or ncz:NCTC10294_01166 or aok:A3BBH6_12050 or dvn:HQ394_00695 or ncz:NCTC10294_01176

5. (3R)-3-Hydroxydecanoyl-[acyl-carrier-protein]:NADP+ oxidoreductase, EC 1.1.1.100, 2.3.1.85, 2.3.1.86
   NADP + (R)-3-Hydroxydecanoyl-[acyl-carrier protein] <=> NADPH + H+ + 3-oxodecanoyl-acp  (cytosol)
   Genes: ncz:NCTC10294_01165 or ncz:NCTC10294_01786 or dwd:DSCW_59070

6. 3-oxo-hexanoyl-[acyl-carrier protein] synthase, EC 2.3.1.179, 2.3.1.180, 2.3.1.41
   Butyryl-ACP + Malonyl-acyl-carrierprotein- <=> 3-Oxohexanoyl-[acp] + ACP + CO2  (cytosol)
   Genes: mfla:GO485_08230 or ncz:NCTC10294_01731 or ncz:NCTC10294_01166 or aok:A3BBH6_12050 or dvn:HQ394_00695 or ncz:NCTC10294_01176

7. 3-Hydroxyhexanoyl-[Acyl-Carrier Protein] Reductase, EC 1.1.1.100, 2.3.1.85, 2.3.1.86
   NADP + D-3-Hydroxyhexanoyl-[acp] <=> NADPH + 3-Oxohexanoyl-[acp]  (cytosol)
   Genes: ncz:NCTC10294_01165 or ncz:NCTC10294_01786 or dwd:DSCW_59070

8. 3-oxoacyl-[acyl-carrier-protein] synthase, EC 2.3.1.179, 2.3.1.180, 2.3.1.41
   Myristoyl-ACP + Malonyl-acyl-carrierprotein- <=> 3-oxohexadecanoyl-acp + CO2 + ACP  (cytosol)
   Genes: mfla:GO485_08230 or ncz:NCTC10294_01731 or ncz:NCTC10294_01166 or aok:A3BBH6_12050 or dvn:HQ394_00695 or ncz:NCTC10294_01176

9. (3R)-3-Hydroxypalmitoyl-[acyl-carrier-protein]:NADP+ oxidoreductase, EC 1.1.1.100, 2.3.1.85, 2.3.1.86
   NADP + 2 H+ + R-3-hydroxypalmitoyl-acyl-carrierprotein- <=> NADPH + 3-oxohexadecanoyl-acp  (cytosol)
   Genes: ncz:NCTC10294_01165 or ncz:NCTC10294_01786 or dwd:DSCW_59070

10. Beta-Ketoacyl-Acp Synthetase, EC 2.3.1.179, 2.3.1.180, 2.3.1.41
   Dodecanoyl-ACP + Malonyl-acyl-carrierprotein- <=> 3-oxotetradecanoyl-acp + CO2 + ACP  (cytosol)
   Genes: mfla:GO485_08230 or ncz:NCTC10294_01731 or ncz:NCTC10294_01166 or aok:A3BBH6_12050 or dvn:HQ394_00695 or ncz:NCTC10294_01176

11. 3-Oxo-Meristoyl-[Acyl-Carrier Protein] Reductase, EC 1.1.1.100, 2.3.1.85, 2.3.1.86
   NADP + HMA <=> NADPH + 3-oxotetradecanoyl-acp  (cytosol)
   Genes: ncz:NCTC10294_01165 or ncz:NCTC10294_01786 or dwd:DSCW_59070

12. 3-oxo-octanoyl-[acyl-carrier protein] synthase, EC 2.3.1.179, 2.3.1.180, 2.3.1.41
   Hexanoyl-ACP + H+ + Malonyl-acyl-carrierprotein- <=> 3-oxooctanoyl-acp + CO2 + ACP  (cytosol)
   Genes: mfla:GO485_08230 or ncz:NCTC10294_01731 or ncz:NCTC10294_01166 or aok:A3BBH6_12050 or dvn:HQ394_00695 or ncz:NCTC10294_01176

13. (3R)-3-Hydroxyoctanoyl-[acyl-carrier-protein]:NADP+ oxidoreductase, EC 1.1.1.100, 2.3.1.85, 2.3.1.86
   NADP + (R)-3-Hydroxyoctanoyl-[acyl-carrier protein] <=> NADPH + H+ + 3-oxooctanoyl-acp  (cytosol)
   Genes: ncz:NCTC10294_01165 or ncz:NCTC10294_01786 or dwd:DSCW_59070

14. Acetoacetyl-[Acyl-Carrier Protein] Synthase, EC 2.3.1.179, 2.3.1.180, 2.3.1.41
   Acetyl-ACP + Malonyl-acyl-carrierprotein- <=> Acetoacetyl-ACP + CO2 + ACP  (cytosol)
   Genes: mfla:GO485_08230 or ncz:NCTC10294_01731 or ncz:NCTC10294_01166 or aok:A3BBH6_12050 or dvn:HQ394_00695 or ncz:NCTC10294_01176

15. (3R)-3-Hydroxybutanoyl-[acyl-carrier protein]:NADP+ oxidoreductase, EC 1.1.1.100, 2.3.1.85, 2.3.1.86
   NADP + (R)-3-Hydroxybutanoyl-[acyl-carrier protein] <=> NADPH + Acetoacetyl-ACP  (cytosol)
   Genes: ncz:NCTC10294_01165 or ncz:NCTC10294_01786 or dwd:DSCW_59070

16. 3-oxo-dodecanoyl-[acyl-carrier protein] synthase, EC 2.3.1.179, 2.3.1.180, 2.3.1.41
   Decanoyl-ACP + Malonyl-acyl-carrierprotein- <=> 3-oxododecanoyl-acp + CO2 + ACP  (cytosol)
   Genes: mfla:GO485_08230 or ncz:NCTC10294_01731 or ncz:NCTC10294_01166 or aok:A3BBH6_12050 or dvn:HQ394_00695 or ncz:NCTC10294_01176

17. 3-Oxo-Dodecanoyl-[Acyl-Carrier Protein] Reductase, EC 1.1.1.100, 2.3.1.85, 2.3.1.86
   NADP + D-3-Hydroxydodecanoyl-[acp] <=> NADPH + 3-oxododecanoyl-acp  (cytosol)
   Genes: ncz:NCTC10294_01165 or ncz:NCTC10294_01786 or dwd:DSCW_59070

18. 3-Oxoacyl-[Acyl-Carrier-Protein] Synthase Homolog, EC 2.3.1.-, 2.3.1.179, 2.3.1.41
   hexadecanoyl-acp + H+ + Malonyl-acyl-carrierprotein- <=> 3-Oxostearoyl-[acp] + CO2 + ACP  (cytosol)
   Genes: mfla:GO485_08230 or ncz:NCTC10294_01731 or ncz:NCTC10294_01166 or aok:A3BBH6_12050 or dvn:HQ394_00695 or ncz:NCTC10294_01176

19. FabD, EC 2.3.1.39, 2.3.1.85, 2.3.1.86
   H+ + Malonyl-CoA + ACP <=> CoA + Malonyl-acyl-carrierprotein-  (cytosol)
   Genes: ncz:NCTC10294_01789

20. Trans Oct-2-Enoyl-[Acp] Reductase, EC 1.3.1.9, 2.3.1.86
   NAD + Octanoyl-ACP <=> NADH + H+ + (2E)-Octenoyl-[acp]  (cytosol)
   Genes: ncz:NCTC10294_00049

21. Fatty-Acid Synthase, EC 2.3.1.85, 2.3.1.86, 4.2.1.58
   D-3-Hydroxyhexanoyl-[acp] <=> (2E)-Hexenoyl-[acp] + H2O  (cytosol)
   Genes: dtx:ATSB10_15310 or ncz:NCTC10294_01696

22. Enoyl-[Acyl-Carrier-Protein] Reductase (Nadph) (N-C6:0), EC 1.3.1.10, 1.3.1.39, 2.3.1.85
   NADPH + H+ + (2E)-Hexenoyl-[acp] <=> NADP + Hexanoyl-ACP  (cytosol)
   Genes: ncz:NCTC10294_00049

23. Trans Hex-2-Enoyl-[Acp]-Reductase, EC 1.3.1.9, 2.3.1.86
   NAD + Hexanoyl-ACP <=> NADH + H+ + (2E)-Hexenoyl-[acp]  (cytosol)
   Genes: ncz:NCTC10294_00049

24. Fatty-Acid Synthase, EC 2.3.1.85, 2.3.1.86, 4.2.1.58
   (R)-3-Hydroxydecanoyl-[acyl-carrier protein] <=> (2E)-Decenoyl-[acp] + H2O + H+  (cytosol)
   Genes: dtx:ATSB10_15310 or ncz:NCTC10294_01696

25. 2enoyl-acp reductase (c10:0), EC 1.3.1.9, 2.3.1.86
   NAD + Decanoyl-ACP <=> NADH + 2 H+ + (2E)-Decenoyl-[acp]  (cytosol)
   Genes: ncz:NCTC10294_00049

26. Enoyl-[Acyl-Carrier-Protein] Reductase (Nadph) (N-C10:0), EC 1.3.1.10, 2.3.1.85
   NADPH + 2 H+ + (2E)-Decenoyl-[acp] <=> NADP + Decanoyl-ACP  (cytosol)
   Genes: ncz:NCTC10294_00049

27. Crotonoyl-[Acyl-Carrier-Protein] Hydratase, EC 4.2.1.58
   (R)-3-Hydroxybutanoyl-[acyl-carrier protein] <=> But-2-enoyl-[acyl-carrier protein] + H2O  (cytosol)
   Genes: dtx:ATSB10_15310 or ncz:NCTC10294_01696

28. 2enoyl-acp reductase (c4:0), EC 1.3.1.9, 2.3.1.86
   NAD + Butyryl-ACP <=> NADH + 2 H+ + But-2-enoyl-[acyl-carrier protein]  (cytosol)
   Genes: ncz:NCTC10294_00049

29. Enoyl-[Acyl-Carrier-Protein] Reductase (Nadph) (N-C4:0), EC 1.3.1.10
   NADPH + 2 H+ + But-2-enoyl-[acyl-carrier protein] <=> NADP + Butyryl-ACP  (cytosol)
   Genes: ncz:NCTC10294_00049

30. Fatty-Acid Synthase, EC 2.3.1.85, 2.3.1.86, 4.2.1.58
   D-3-Hydroxydodecanoyl-[acp] <=> (2E)-Dodecenoyl-[acp] + H2O  (cytosol)
   Genes: dtx:ATSB10_15310 or ncz:NCTC10294_01696

31. Trans Dodec-2-Enoyl-[Acp] Reductase, EC 1.3.1.9, 2.3.1.86
   NAD + Dodecanoyl-ACP <=> NADH + 2 H+ + (2E)-Dodecenoyl-[acp]  (cytosol)
   Genes: ncz:NCTC10294_00049

32. Enoyl-[Acyl-Carrier-Protein] Reductase (Nadph) (N-C12:0), EC 1.3.1.10, 1.3.1.39, 2.3.1.85
   NADPH + 2 H+ + (2E)-Dodecenoyl-[acp] <=> NADP + Dodecanoyl-ACP  (cytosol)
   Genes: ncz:NCTC10294_00049

33. Fatty-Acid Synthase, EC 2.3.1.85, 2.3.1.86, 4.2.1.59
   HMA <=> (2E)-Tetradecenoyl-[acp] + H2O  (cytosol)
   Genes: dtx:ATSB10_15310 or ncz:NCTC10294_01696

34. C-acyltransferase(decarboxylating, oxoacyl- and enoyl-reducing), EC 1.3.1.9, 2.3.1.86
   NAD + Myristoyl-ACP <=> NADH + 2 H+ + (2E)-Tetradecenoyl-[acp]  (cytosol)
   Genes: ncz:NCTC10294_00049

35. C-acyltransferase(decarboxylating, oxoacyl- and enoyl-reducing and, EC 1.3.1.10, 2.3.1.85
   NADP + Myristoyl-ACP <=> NADPH + 2 H+ + (2E)-Tetradecenoyl-[acp]  (cytosol)
   Genes: ncz:NCTC10294_00049

36. Fatty-Acid Synthase, EC 2.3.1.85, 2.3.1.86, 4.2.1.61
   R-3-hydroxypalmitoyl-acyl-carrierprotein- + 2 H+ <=> (2E)-Hexadecenoyl-[acp] + H2O  (cytosol)
   Genes: dtx:ATSB10_15310 or ncz:NCTC10294_01696

37. Hexadecanoyl-[Acyl-Carrier Protein:Malonyl-Coa, EC 1.3.1.10, 2.3.1.85
   NADPH + H+ + (2E)-Hexadecenoyl-[acp] <=> NADP + hexadecanoyl-acp  (cytosol)
   Genes: ncz:NCTC10294_00049

38. 2enoyl-acp reductase (c16:0), EC 1.3.1.9, 2.3.1.86
   NAD + hexadecanoyl-acp <=> NADH + H+ + (2E)-Hexadecenoyl-[acp]  (cytosol)
   Genes: ncz:NCTC10294_00049

39. ACCOACr, EC 6.4.1.2
   H2CO3 + ATP + Acetyl-CoA => Malonyl-CoA + ADP + Phosphate + H+  (cytosol)
   Genes: ncz:NCTC10294_00312 or ncz:NCTC10294_01321 or ncz:NCTC10294_01319 or ncz:NCTC10294_00754

Subsystem: Fatty acid biosynthesis